1263763.3 (emmamglass/PATHGENN), a genome-scale metabolic model of Mycoplasmoides pneumoniae M1139: subsystems with one or two reactions
The model file names no subsystems; reactions are grouped by the subsystem or pathway that their identifiers have in BiGG, VMH, KEGG or MetaCyc, so a group may be only a fragment of its pathway.
Gene identifiers with a prefix, such as iva:Isova_2221, appear to be sequence matches in KEGG and can belong to other species.

- Molybdate + 5'-O-{[({[(5aR,8R,9aR)-2-amino-4-oxo-6-sulfanyl-7-sulfido-3,5,5a,8,9a,10-hexahydro-4H-pyrano[3,2-g]pteridin-8-yl]methoxy}phosphinato)oxy]phosphinato}adenosine + H+ <=> Mo-molybdopterin + H2O + AMP in the cytosol. Adenylyl-Molybdopterin:Molybdate Molybdate Transferase (Amp-Forming) (EC 2.10.1.1), encoded by iva:Isova_2221 or aai:AARI_04680.
Subsystem: molybdenum cofactor biosynthesis

- S-Adenosyl-L-methionine + Cobalt-precorrin 5B <=> S-Adenosyl-homocysteine + Cobalt-precorrin 6 + H+ in the cytosol. S-Adenosyl-L-Methionine:Cobalt-Precorrin-5B (C1)-Methyltransferase (EC 2.1.1.195), encoded by pth:PTH_0951.
- Co2+ + Sirohydrochlorin <=> Cobalt-precorrin 2 + 2 H+ in the cytosol. Anaerobic Cobalt Chelatase (EC 4.99.1.3), encoded by kal:KALB_1452.
Subsystem: Porphyrin and chlorophyll metabolism

- Phosphoenolpyruvate + Glycerone => Pyruvate + Glycerone-phosphate in the cytosol. Phosphoenolpyruvate:glycerone phosphotransferase (EC 2.7.1.121), encoded by amy:ADJ76_02425.
Subsystem: glycerol degradation V

- CoA + NAD + Pyruvate <=> CO2 + Acetyl-CoA + NADH in the cytosol. Pyruvate Dehydrogenase (EC 1.2.1.-, 1.2.1.M10, 1.2.4.1), encoded by mpn:MPN391 or mpn:MPN392 or mpj:MPNE_0452 or mpn:MPN393.
Subsystem: pyruvate fermentation to acetate and lactate I

- Anthranilate + PRPP => N-5-phosphoribosyl-anthranilate + PPi + H+ in the cytosol. ANPRT (EC 2.4.2.18), encoded by daa:AKL17_1428.
- Oxaloacetate + Pretyrosine <=> L-Aspartate + Prephenate in the cytosol. L-arogenate:2-oxoglutarate aminotransferase (EC 2.6.1.57, 2.6.1.78), encoded by mdv:C5Q96_00430.
Subsystem: Phenylalanine, tyrosine and tryptophan biosynthesis

- UDP-N-acetylmuramoyl-L-alanyl-D-glutamyl-L-lysine + ATP + Ala-Ala <=> UDP-N-acetylmuramoyl-L-alanyl-D-glutamyl-L-lysyl-D-alanyl-D-alanine + ADP + Phosphate + H+ in the cytosol. Udp-N-Acetylmuramoyl-L-Alanyl-D-Glutamyl-L-Lysine:Alanyl-D-Alanine Ligase (Adp-Forming) (EC 6.3.2.10), encoded by thu:AC731_011185.
Subsystem: Peptidoglycan biosynthesis

- Acetate + ATP <=> Acetylphosphate + ADP in the cytosol. Acetate Kinase (Ec:2.7.2.1) (EC 2.7.2.15), encoded by mpm:MPNA5330.
- Phosphate + Acetyl-CoA <=> CoA + Acetylphosphate in the cytosol. Acetyl-Coa:Phosphate Acetyltransferase (EC 2.3.1.8), encoded by mpj:MPNE_0501.
Subsystem: Taurine and hypotaurine metabolism

- Glycine + Tetrahydrofolate + NAD <=> 5-10-Methylenetetrahydrofolate + NADH + CO2 + NH3 in the cytosol. Aminomethyltransferase (EC 1.4.4.2, 1.8.1.4, 2.1.2.10), encoded by mpj:MPNE_0452.
- Isocitrate <=> Succinate + Glyoxalate in the cytosol. Isocitrate Glyoxylate-Lyase (Succinate-Forming) (EC 4.1.3.1), no gene assigned.
Subsystem: Glyoxylate and dicarboxylate metabolism

- 2-Oxoglutarate + NAD + CoA <=> Succinyl-CoA + NADH + CO2 in the cytosol. 2-Oxoglutarate dehydrogenase complex (EC 1.2.1.M9, 1.2.4.2, 1.8.1.4), encoded by mpj:MPNE_0452.
Subsystem: superpathway of cytosolic glycolysis (plants), pyruvate dehydrogenase and TCA cycle

- GDP-mannose + Dolichyl phosphate + H+ <=> Dolichyl phosphate D-mannose + GDP in the cytosol. GDPmannose:dolichyl-phosphate O-beta-D-mannosyltransferase (EC 2.4.1.83), encoded by nir:NSED_09940.
Subsystem: N-Glycan biosynthesis

- D-fructose-6-phosphate + Glyceraldehyde3-phosphate <=> D-Xylulose5-phosphate + D-Erythrose4-phosphate in the cytosol. Transketolase, Putative (EC 2.2.1.1), encoded by mpm:MPNA0820.
- D-Erythrose4-phosphate + Glycerone-phosphate <=> Sedoheptulose 1,7-bisphosphate in the cytosol. Sedoheptulose 1,7-Bisphosphate D-Glyceraldehyde-3-Phosphate-Lyase (EC 4.1.2.-, 4.1.2.13), encoded by mpm:MPNA0250.
Subsystem: Carbon fixation in photosynthetic organisms

- 2-C-methyl-D-erythritol2-4-cyclodiphosphate + CMP => 2-phospho-4--cytidine5-diphospho-2-C-methyl-D-erythritol in the cytosol. 2-C-methyl-D-erythritol 2,4-cyclodiphosphate synthase (EC 4.6.1.12), encoded by tta:Theth_0375.
Subsystem: Terpenoid backbone biosynthesis

- Succinate + Q <=> Fumarate + QH2 in the cytosol. Complex_II (EC 1.3.5.1), encoded by lpl:lp_3491.
- ATP + CoA + Succinate <=> ADP + Phosphate + Succinyl-CoA in the cytosol. Succinate:CoA ligase (ADP-forming) (EC 6.2.1.5), no gene assigned.
Subsystem: Citrate cycle (TCA cycle)

- L-Tyrosine + 2-Oxoglutarate <=> L-Glutamate + p-hydroxyphenylpyruvate in the cytosol. Tyrosine Transaminase (EC 2.6.1.1, 2.6.1.5, 2.6.1.57), encoded by mdv:C5Q96_00430.
- mql7 + NADH + H+ <=> Menaquinol + NAD in the cytosol. Nadh:Menaquinone Oxidoreductase (EC 1.6.5.2), encoded by smd:Smed_3499.
Subsystem: Ubiquinone and other terpenoid-quinone biosynthesis

- H2O + 3-phosphoadenylylsulfate => Phosphate + APS in the cytosol. 3'-Phospho-5'-Adenylyl Sulfate 3'-Phosphohydrolase (EC 3.1.3.7), encoded by mpn:MPN549 or mpn:MPN140.
- H2O + O2 + MTTL => H2O2 + Formaldehyde + H+ + H2S in the cytosol. Methanethiol:oxygen oxidoreductase (EC 1.8.3.4), no gene assigned.
Subsystem: Sulfur metabolism

- ribose-5-phosphate + Aminofructose 6-phosphate <=> Iminoerythrose 4-phosphate + Sedoheptulose7-phosphate in the cytosol. 1-deoxy-1-imino-D-erythrose 4-phosphate synthase (EC 2.2.1.1), encoded by mpm:MPNA0820.
Subsystem: Biosynthesis of ansamycins

- Crotonyl-CoA + H2O <=> (S)-3-Hydroxybutyryl-CoA in the cytosol. Probable Enoyl-Coa Hydratase/Isomerase (EC 4.2.1.-, 4.2.1.17, 4.2.1.55), encoded by dex:HWD60_13890.
- 1-Alcohol + NAD <=> RCHO + NADH + H+ in the cytosol. primary_alcohol:NAD+ oxidoreductase (EC 1.1.1.1, 1.1.1.71), encoded by phb:HYN04_09505.
Subsystem: Fatty Acid Degradation

- 3-Hydroxypropanoyl-CoA <=> Acrylyl-CoA + H2O in the cytosol. 3-Hydroxypropionyl-CoA hydro-lyase (EC 4.2.1.116, 4.2.1.17), encoded by dex:HWD60_13890.
Subsystem: beta-Alanine metabolism

- 3-Hydroxybutanoyl-CoA <=> H2O + Crotonyl-CoA in the cytosol. Atech2 (EC 4.2.1.119, 4.2.1.17, 4.2.1.55), encoded by dex:HWD60_13890.
Subsystem: unsaturated, even numbered fatty acid beta-oxidation

- L-Glutamine + Glu-tRNA(Gln) + H2O + ATP <=> Gln-tRNA(Gln) + ADP + Phosphate + L-Glutamate + H+ in the cytosol. Glu-Trna(Gln):L-Glutamine Amido-Ligase(Adp-Forming) (EC 6.3.5.7), encoded by mpn:MPN237 or mpn:MPN238 or dsa:Desal_1564.
- Asn-tRNA(Asn) + ADP + Phosphate + L-Glutamate + 2 H+ <=> Asp-tRNA(Asn) + H2O + ATP + L-Glutamine in the cytosol. Asp-tRNA(Asn):L-glutamine amido-ligase (ADP-forming) (EC 6.3.5.6), encoded by mpn:MPN237 or mpn:MPN238 or dsa:Desal_1564.
Subsystem: Aminoacyl-tRNA biosynthesis

- L-Ascorbate + Protein N-pros-phosphohistidine <=> L-Ascorbate 6-phosphate + Protein histidine in the cytosol. rxn07486 (EC 2.7.1.69), encoded by mpn:MPN496 or mpm:MPNA4950 or mpn:MPN494.
Subsystem: Ascorbate and aldarate metabolism

- Carbamate + ATP <=> ADP + Carbamoylphosphate in the cytosol. ATP:carbamate phosphotransferase (EC 2.7.2.2), encoded by haxi:HAALTHF_04080n or mpn:MPN307.
Subsystem: Nitrogen metabolism

- H2O + L-Glutamine => NH3 + L-Glutamate in the cytosol. GLUN (EC 3.5.1.2, 3.5.1.38, 6.3.5.4), encoded by haxi:HAALTHF_04080n.
- 2 H2O + NADP + 1-Pyrroline-5-carboxylate <=> NADPH + L-Glutamate + H+ in the cytosol. (S)-1-Pyrroline-5-Carboxylate:Nadp+ Oxidoreductase (EC 1.5.1.12), no gene assigned.
Subsystem: Alanine, aspartate and glutamate metabolism

- Formaldehyde + H2O + NAD <=> Formate + NADH + 2 H+ in the cytosol. Formaldehyde dehydrogenase (EC 1.2.1.46), encoded by strd:NI25_19920.
- cis-3-Chloro-2-propene-1-ol + NAD <=> cis-3-Chloroallyl aldehyde + NADH + H+ in the cytosol. cis-3-Chloro-2-propene-1-ol:NAD+ oxidoreductase (EC 1.1.1.1), encoded by phb:HYN04_09505.
Subsystem: Chloroalkane and chloroalkene degradation

- Acrylamide + H2O => Acrylate + NH3 in the cytosol. Acrylamidase (EC 3.5.1.4), encoded by lagg:B0E33_10030.
Subsystem: Styrene degradation

- Indole-3-acetamide + H2O => Indoleacetate + NH3 in the cytosol. Indole Acetamide Hydrolase (EC 3.5.1.4), encoded by lagg:B0E33_10030.
Subsystem: Tryptophan metabolism

- Benzamide + H2O => Benzoate + NH3 in the cytosol. Acylamide aminohydrolase (EC 3.5.1.4), encoded by lagg:B0E33_10030.
- Vanillin + H2O + NAD <=> Vanillate + NADH + 2 H+ in the cytosol. vanillin:NAD oxidoreductase (EC 1.2.1.67), encoded by pstg:E8M01_18255.
Subsystem: Aminobenzoate degradation

- (R)-Lipoic acid + ATP => PPi + Lipoyl-AMP in the cytosol. ATP:lipoate adenylyltransferase (EC 2.7.7.63), encoded by mpj:MPNE_0451.
- Lipoyl-AMP + Apoprotein <=> Protein N6-(lipoyl)lysine + AMP + 2 H+ in the cytosol. rxn07585 (EC 2.7.7.63), encoded by mpj:MPNE_0451.
Subsystem: Lipoic acid metabolism

- Chloral hydrate + NADH + H+ <=> Trichloroethanol + H2O + NAD in the cytosol. Trichloroethanol:NAD+ oxidoreductase (EC 1.1.1.1), encoded by phb:HYN04_09505.
Subsystem: Metabolism of xenobiotics by cytochrome P450

- (2-Naphthyl)methanol + NAD <=> 2-Naphthaldehyde + NADH + H+ in the cytosol. Alcohol:Nad+ Oxidoreductase (EC 1.1.1.1), encoded by phb:HYN04_09505.
- 1-Naphthalenemethanol + NAD <=> 1-Naphthaldehyde + NADH + H+ in the cytosol. 1-Hydroxymethylnaphthalene:Nad+ Oxidoreductase (EC 1.1.1.1), encoded by phb:HYN04_09505.
Subsystem: Naphthalene degradation

- 3,4-Dihydroxymandelaldehyde + NADH + H+ <=> 3,4-Dihydroxyphenylethyleneglycol + NAD in the cytosol. 3,4-Dihydroxyphenylglycolaldehyde Reductase (EC 1.1.1.1), encoded by phb:HYN04_09505.
- 2 p-hydroxyphenylpyruvate + O2 => 2 4-Hydroxyphenylacetate + 2 CO2 in the cytosol. 4-Hydroxyphenylpyruvate:oxygen oxidoreductase (decarboxylating) (EC 1.2.3.13), no gene assigned.
Subsystem: Tyrosine metabolism

- Retinol + NAD <=> Retinal + NADH + H+ in the cytosol. Retinol Dehydrogenase (EC 1.1.1.1, 1.1.1.105), encoded by phb:HYN04_09505.
Subsystem: Retinol metabolism

- 3-Amino-2-oxopropyl phosphate + 1-deoxy-D-xylulose5-phosphate => Pyridoxine phosphate + 2 H2O + Phosphate + H+ in the cytosol. pyridoxine 5'-phosphate synthase (EC 2.6.99.2), encoded by tmai:FVE67_08010.
Subsystem: Vitamin B6 metabolism

- Maltose + Protein N-pros-phosphohistidine <=> maltose-6-phosphate + Protein histidine in the cytosol. Protein-N(pai)-phosphohistidine:sugar N(pai)-phosphotransferase (EC 2.7.1.69), encoded by sply:Q5A_010075.
Subsystem: Starch and sucrose metabolism

- Cerebroside + 5-acetamido-3,5-dideoxy-D-glycero-beta-D-galacto-non-2-ulopyranosonate <=> GM4 + H2O in the cytosol. Acylneuraminyl hydrolase (EC 3.2.1.18), encoded by bbp:BBPR_1793.
Subsystem: Sphingolipid metabolism

- Pyruvate + H+ + 2-Oxobutyrate <=> 2-Aceto-2-hydroxybutanoate + CO2 in the cytosol. Pyruvate:2-Oxobutanoate Acetaldehydetransferase (Decarboxylating) (EC 2.2.1.6), no gene assigned.
Subsystem: Valine, leucine and isoleucine biosynthesis

- strcoa + Glycerol-3-phosphate <=> 1-octadecanoyl-sn-glycerol 3-phosphate + CoA in the cytosol. Acyl-Coa:Sn-Glycerol-3-Phosphate 1-O-Acyltransferase (EC 2.3.1.15), no gene assigned.
Subsystem: superpathway of phospholipid biosynthesis I (bacteria)

- 2 Fe2+ [extracellular] <=> 2 Fe2+ [cytosol]. RXN-9458.ce, no gene assigned.
Subsystem: iron reduction and absorption

- H2O + L-Methionine => MTTL + NH3 + 2-Oxobutyrate in the cytosol. Methionine G-Lyase (EC 4.4.1.11), no gene assigned.
Subsystem: dimethyl sulfide biosynthesis from methionine

- L-Lysine + Pyruvate <=> Allysine + L-Alanine in the cytosol. L-Lysine:Pyruvate Aminotransferase, no gene assigned.
Subsystem: L-lysine degradation IX

- N2 + 6 Reduced-flavodoxins + H2O + ATP + 7 H+ <=> 6 Oxidized-flavodoxins + ADP + Phosphate + 2 NH3 in the cytosol. Reduced Flavodoxin:Dinitrogen Oxidoreductase (Atp-Hydrolysing) (EC 1.19.6.1), no gene assigned.
- 16 H2O + 16 ATP + N2 + 4 Reduced-flavodoxins <=> 16 ADP + 16 Phosphate + 2 NH3 + 6 H+ + H2 + 4 Oxidized-flavodoxins in the cytosol. rxn46323_c (EC 1.19.6.1), no gene assigned.
Subsystem: nitrogen fixation II (flavodoxin)

- p-Aminophenol + H2O + H+ <=> Quinol + NH3 in the cytosol. benzene-1,4-diol synthase (EC 3.5.4.-), no gene assigned.
Subsystem: 4-aminophenol degradation

- 3 O2 + ProtoporphyrinogenIX <=> 3 H2O2 + Protoporphyrin in the cytosol. HemG (EC 1.3.3.4), no gene assigned.
Subsystem: superpathay of heme b biosynthesis from glutamate

- (2S)-2,3-bis{[(3R,7R,11R)-3,7,11,15-tetramethylhexadecyl]oxy}propyl phosphate + 16 Oxidized-ferredoxins <=> 2,3-Bis-O-(geranylgeranyl)glycerol 1-phosphate + 16 H+ + 16 Reduced-ferredoxins in the cytosol. rxn45744_c, no gene assigned.
- 8 NAD(P)+ + (2S)-2,3-bis{[(3R,7R,11R)-3,7,11,15-tetramethylhexadecyl]oxy}propyl phosphate <=> 8 H+ + 2,3-Bis-O-(geranylgeranyl)glycerol 1-phosphate + 8 NADH-P-OR-NOP in the cytosol. rxn46348_c (EC 1.3.1.101), no gene assigned.
Subsystem: archaetidylserine and archaetidylethanolamine biosynthesis

- H2S + 3 H+ + L-Aspartate4-semialdehyde + 2 Reduced-ferredoxins <=> Homocysteine + H2O + 2 Oxidized-ferredoxins in the cytosol. rxn41427_c (EC 2.8.1.m), no gene assigned.
Subsystem: L-methionine biosynthesis IV (archaea)

- 2 H2O + Acetyl-CoA => Glyoxalate + CoA + 5 H+ in the cytosol. RXN-2802, no gene assigned.
Subsystem: formaldehyde assimilation I (serine pathway)

- H2O + 4-Hydroxyphenylacetate <=> Acetate + Quinol in the cytosol. aryl-ester hydrolase (EC 3.1.1.-, 3.1.1.2), no gene assigned.
Subsystem: Bisphenol degradation

- H2O + Allysine + NAD(P)+ <=> 2 H+ + L-2-Aminoadipate + NADH-P-OR-NOP in the cytosol. L-Alpha-Aminoadipate Delta-Semialdehyde:Nad+ Oxidoreductase (EC 1.2.1.31), no gene assigned.
Subsystem: L-lysine degradation XI (mammalian)

- NAD + 2 H2 + 2 Oxidized-ferredoxins <=> NADH + 3 H+ + 2 Reduced-ferredoxins in the cytosol. bifurcating [FeFe] hydrogenase (EC 1.12.1.4), no gene assigned.
Subsystem: hydrogen production I

- Oxalate + 2 Oxidized-ferredoxins <=> 2 CO2 + 2 Reduced-ferredoxins in the cytosol. rxn45616_c (EC 1.2.7.10), no gene assigned.
Subsystem: oxalate degradation I

- 2 NO <=> O2 + N2 in the cytosol. R09996, no gene assigned.
Subsystem: nitrite-dependent anaerobic methane oxidation